One subsystem of Lactobacillus_coryniformis_subsp_coryniformis_CECT_5711 (opencobra/cobratoolbox), a genome-scale metabolic model of Loigolactobacillus coryniformis: 156 reactions and 19 genes.

1. 14-methyl-hexa-decanoyl-ACP[acyl-carrier-protein] transferase
   14-methyl-hexa-decanoyl-ACP + Coenzyme A ⇌ acyl carrier protein + fa12coa,Anteiso-C17:0 CoA Anteisoheptadecanoyl-CoA  (cytosol)
   Genes: g.25201.CDS.474

2. 2-methylbutanoyl-CoA[acyl-carrier-protein] transferase
   2-methylbutanoyl-CoA(4-) + acyl carrier protein ⇌ 2-methylbutanoyl-ACP,2-methylbutyryl-ACP + Coenzyme A  (cytosol)
   Genes: g.25201.CDS.474

3. 12-methyl-tetra-decanoyl-ACP[acyl-carrier-protein] transferase
   12-methyl-tetra-decanoyl-ACP + Coenzyme A ⇌ acyl carrier protein + fa4coa,Anteiso-C15:0 CoA Anteisopentadecanoyl-CoA  (cytosol)
   Genes: g.25201.CDS.474

4. 2-methylpropionyl-CoA[acyl-carrier-protein] transferase
   acyl carrier protein + isobutyryl-CoA(4-) ⇌ 2-methylpropionyl-ACP,isobutyryl-ACP + Coenzyme A  (cytosol)
   Genes: g.25201.CDS.474

5. 14-methyl-pentadecanoyl-ACP[acyl-carrier-protein] transferase
   14-methyl-pentadecanoyl-ACP + Coenzyme A ⇌ acyl carrier protein + fa6coa,Iso-C16:0 CoA Isohexadecanoyl-CoA  (cytosol)
   Genes: g.25201.CDS.474

6. 15-methyl-hexa-decanoyl-ACP[acyl-carrier-protein] transferase
   15-methyl-hexa-decanoyl-ACP + Coenzyme A ⇌ acyl carrier protein + fa11coa, Iso-C17:0 CoA Isoheptadecanoyl-CoA  (cytosol)
   Genes: g.25201.CDS.474

7. 13-methyl-tetra-decanoyl-ACP[acyl-carrier-protein] transferase
   13-methyl-tetra-decanoyl-ACP + Coenzyme A ⇌ acyl carrier protein + fa3coa,Iso-C15:0 CoA Isopentadecanoyl-CoA  (cytosol)
   Genes: g.25201.CDS.474

8. 12-methyl-tridecanoyl-ACP[acyl-carrier-protein] transferase
   12-methyl-tridecanoyl-ACP + Coenzyme A ⇌ acyl carrier protein + fa1coa,Iso-C14:0 CoA Isotetradecanoyl-CoA  (cytosol)
   Genes: g.25201.CDS.474

9. 3-methylbutanoyl-CoA[acyl-carrier-protein] transferase
   acyl carrier protein + Isovaleryl-CoA ⇌ 3-methylbutanoyl-ACP,isovaleryl-ACP + Coenzyme A  (cytosol)
   Genes: g.25201.CDS.474

10. hexadecanoyl-ACP[acyl-carrier-protein] transferase
   Coenzyme A + Palmitoyl-ACP (n-C16:0ACP) ⇌ acyl carrier protein + Palmitoyl-CoA (n-C16:0CoA)  (cytosol)
   Genes: g.25201.CDS.474

11. stearyl-ACP[acyl-carrier-protein] transferase
   Coenzyme A + Octadecanoyl-ACP (n-C18:0ACP) ⇌ acyl carrier protein + Stearoyl-CoA (n-C18:0CoA)  (cytosol)
   Genes: g.25201.CDS.474

12. tetradecanoyl-ACP[acyl-carrier-protein] transferase
   Coenzyme A + Myristoyl-ACP (n-C14:0ACP) ⇌ acyl carrier protein + Tetradecanoyl-CoA (n-C14:0CoA)  (cytosol)
   Genes: g.25201.CDS.474

13. myristoyl-1-acylglycerol-3-phosphate O-acyltransferase
   1-tetradecanoyl-sn-glycerol 3-phosphate + Tetradecanoyl-CoA (n-C14:0CoA) → Coenzyme A + 1,2-ditetradecanoyl-sn-glycerol 3-phosphate  (cytosol)
   Genes: g.25201.CDS.919

14. CDP-diacylglycerol synthetase (n-C14:0), EC 2.7.7.41
   CTP + proton + 1,2-ditetradecanoyl-sn-glycerol 3-phosphate → CDP-1,2-ditetradecanoylglycerol + Diphosphate  (cytosol)
   Genes: g.25201.CDS.626

15. Phosphatidylglycerol synthase (n-C14:0)
   CDP-1,2-ditetradecanoylglycerol + Glycerol 3-phosphate → CMP + proton + Phosphatidylglycerophosphate (ditetradecanoyl, n-C14:0)  (cytosol)
   Genes: g.25201.CDS.2511

16. stearoyl-1-acylglycerol-3-phosphate O-acyltransferase
   1-octadecanoyl-sn-glycerol 3-phosphate + Stearoyl-CoA (n-C18:0CoA) → Coenzyme A + 1,2-dioctadecanoyl-sn-glycerol 3-phosphate  (cytosol)
   Genes: g.25201.CDS.919

17. CDP-diacylglycerol synthetase (n-C18:0), EC 2.7.7.41
   CTP + proton + 1,2-dioctadecanoyl-sn-glycerol 3-phosphate → CDP-1,2-dioctadecanoylglycerol + Diphosphate  (cytosol)
   Genes: g.25201.CDS.626

18. Phosphatidylglycerol synthase (n-C18:0), EC 2.7.8.5
   CDP-1,2-dioctadecanoylglycerol + Glycerol 3-phosphate → CMP + proton + Phosphatidylglycerophosphate (dioctadecanoyl, n-C18:0)  (cytosol)
   Genes: g.25201.CDS.2511

19. phosphatidylglycerol phosphate phosphatase (n-C18:0), EC 3.1.3.27
   Water + Phosphatidylglycerophosphate (dioctadecanoyl, n-C18:0) → Phosphatidylglycerol (dioctadecanoyl, n-C18:0) + hydrogenphosphate  (cytosol)
   Genes: unknown gene

20. stearoyl-cardiolipin synthase
   2 Phosphatidylglycerol (dioctadecanoyl, n-C18:0) ⇌ cardiolipin (tetraoctadecanoyl, n-C18:0) + Glycerol  (cytosol)
   Genes: g.25201.CDS.1120

21. myristoyl-cardiolipin synthase
   2 Phosphatidylglycerol (ditetradecanoyl, n-C14:0) ⇌ cardiolipin (tetratetradecanoyl, n-C14:0) + Glycerol  (cytosol)
   Genes: g.25201.CDS.1120

22. palmitoyl-cardiolipin synthase
   2 Phosphatidylglycerol (dihexadecanoyl, n-C16:0) ⇌ cardiolipin (tetrahexadecanoyl, n-C16:0) + Glycerol  (cytosol)
   Genes: g.25201.CDS.1120

23. anteisopentadecanoyl-cardiolipin synthase
   2 Phosphatidylglycerol (12-methyl-tetradecanoyl, anteiso-C15) ⇌ cardiolipin (12-methyl-tetradecanoyl, anteiso-C15) + Glycerol  (cytosol)
   Genes: g.25201.CDS.1120

24. anteisoheptadecanoyl-cardiolipin synthase
   2 Phosphatidylglycerol (14-methyl-hexadecanoyl, anteiso-C17) ⇌ cardiolipin (14-methyl-hexadecanoyl, anteiso-C17) + Glycerol  (cytosol)
   Genes: g.25201.CDS.1120

25. isotetradecanoyl-cardiolipin synthase
   2 Phosphatidylglycerol (12-methyltridecanoyl, iso-C14) ⇌ cardiolipin (12-methyl-tridecanoyl, iso-C14) + Glycerol  (cytosol)
   Genes: g.25201.CDS.1120

26. isopentadecanoyl-cardiolipin synthase
   2 Phosphatidylglycerol (13-methyltetradecanoyl, iso-C15) ⇌ cardiolipin (13-methyl-tetradecanoyl, iso-C15) + Glycerol  (cytosol)
   Genes: g.25201.CDS.1120

27. isohexadecanoyl-cardiolipin synthase
   2 Phosphatidylglycerol (14-methylpentadecanoyl, iso-C16) ⇌ cardiolipin (14-methyl-pentadecanoyl, iso-C16) + Glycerol  (cytosol)
   Genes: g.25201.CDS.1120

28. isoheptadecanoyl-cardiolipin synthase
   2 Phosphatidylglycerol (15-methyl-hexadecanoyl, iso-C17) ⇌ cardiolipin (15-methyl-hexadecanoyl, iso-C17) + Glycerol  (cytosol)
   Genes: g.25201.CDS.1120

29. Glycerol Kinase, EC 2.7.1.30
   ATP + Glycerol → ADP + Glycerol 3-phosphate + proton  (cytosol)
   Genes: g.25201.CDS.1118

30. glycerol-3-phosphate acyltransferase (C12:0), EC 2.3.1.15
   Dodecanoyl-ACP (n-C12:0ACP) + Glycerol 3-phosphate → 1-acyl-sn-glycerol 3-phosphate(2-) + acyl carrier protein  (cytosol)
   Genes: g.25201.CDS.1922 and g.25201.CDS.359

31. 1-tetradecanoyl-sn-glycerol 3-phosphate O-acyltransferase (n-C12:0), EC 2.3.1.51
   1-acyl-sn-glycerol 3-phosphate(2-) + Dodecanoyl-ACP (n-C12:0ACP) → acyl carrier protein + 1,2-didodecanoyl-sn-glycerol 3-phosphate  (cytosol)
   Genes: g.25201.CDS.919

32. CDP-diacylglycerol synthetase (n-C12:0), EC 2.7.7.41
   CTP + proton + 1,2-didodecanoyl-sn-glycerol 3-phosphate → CDP-1,2-didodecanoylglycerol + Diphosphate  (cytosol)
   Genes: g.25201.CDS.626

33. Phosphatidylglycerol synthase (n-C12:0), EC 2.7.8.5
   CDP-1,2-didodecanoylglycerol + Glycerol 3-phosphate → CMP + proton + Phosphatidylglycerophosphate (didodecanoyl, n-C12:0)  (cytosol)
   Genes: g.25201.CDS.2511

34. Lysophospholipase L1 (2-acylglycerophosphotidate, n-C12:0)
   1-acyl-sn-glycerol 3-phosphate(2-) + Water → laurate + Glycerol 3-phosphate + proton  (cytosol)
   Genes: g.25201.CDS.2785

35. glycerol-3-phosphate acyltransferase (C14:0), EC 2.3.1.15
   Glycerol 3-phosphate + Myristoyl-ACP (n-C14:0ACP) → 1-tetradecanoyl-sn-glycerol 3-phosphate + acyl carrier protein  (cytosol)
   Genes: g.25201.CDS.1922 and g.25201.CDS.359

36. 1-tetradecanoyl-sn-glycerol 3-phosphate O-acyltransferase (n-C14:0), EC 2.3.1.51
   1-tetradecanoyl-sn-glycerol 3-phosphate + Myristoyl-ACP (n-C14:0ACP) → acyl carrier protein + 1,2-ditetradecanoyl-sn-glycerol 3-phosphate  (cytosol)
   Genes: g.25201.CDS.919

37. Lysophospholipase L1 (2-acylglycerophosphotidate, n-C14:0)
   1-tetradecanoyl-sn-glycerol 3-phosphate + Water → Glycerol 3-phosphate + proton + tetradecanoate (n-C14:0)  (cytosol)
   Genes: g.25201.CDS.2785

38. glycerol-3-phosphate acyltransferase (C14:1), EC 2.3.1.15
   Glycerol 3-phosphate + cis-tetradec-7-enoyl-[acyl-carrier protein] (n-C14:1) → 1-tetradec-7-enoyl-sn-glycerol 3-phosphate + acyl carrier protein  (cytosol)
   Genes: g.25201.CDS.1922 and g.25201.CDS.359

39. 1-tetradec-7-enoyl-sn-glycerol 3-phosphate O-acyltransferase (n-C14:1), EC 2.3.1.51
   1-tetradec-7-enoyl-sn-glycerol 3-phosphate + cis-tetradec-7-enoyl-[acyl-carrier protein] (n-C14:1) → acyl carrier protein + 1,2-ditetradec-7-enoyl-sn-glycerol 3-phosphate  (cytosol)
   Genes: g.25201.CDS.919

40. CDP-diacylglycerol synthetase (n-C14:1), EC 2.7.7.41
   CTP + proton + 1,2-ditetradec-7-enoyl-sn-glycerol 3-phosphate → CDP-1,2-ditetradec-7-enoylglycerol + Diphosphate  (cytosol)
   Genes: g.25201.CDS.626

41. Phosphatidylglycerol synthase (n-C14:1)
   CDP-1,2-ditetradec-7-enoylglycerol + Glycerol 3-phosphate → CMP + proton + Phosphatidylglycerophosphate (ditetradec-7-enoyl, n-C14:1)  (cytosol)
   Genes: g.25201.CDS.2511

42. Lysophospholipase L1 (2-acylglycerophosphotidate, n-C14:1)
   1-tetradec-7-enoyl-sn-glycerol 3-phosphate + Water → Glycerol 3-phosphate + proton + tetradecenoate (n-C14:1)  (cytosol)
   Genes: g.25201.CDS.2785

43. glycerol-3-phosphate acyltransferase (C16:0), EC 2.3.1.15
   Glycerol 3-phosphate + Palmitoyl-ACP (n-C16:0ACP) → 1-hexadecanoyl-sn-glycerol 3-phosphate + acyl carrier protein  (cytosol)
   Genes: g.25201.CDS.359 and g.25201.CDS.1922

44. palmitoyl-1-acylglycerol-3-phosphate O-acyltransferase
   1-hexadecanoyl-sn-glycerol 3-phosphate + Palmitoyl-CoA (n-C16:0CoA) → Coenzyme A + 1,2-dihexadecanoyl-sn-glycerol 3-phosphate  (cytosol)
   Genes: g.25201.CDS.919

45. CDP-diacylglycerol synthetase (n-C16:0), EC 2.7.7.41
   CTP + proton + 1,2-dihexadecanoyl-sn-glycerol 3-phosphate → CDP-1,2-dihexadecanoylglycerol + Diphosphate  (cytosol)
   Genes: g.25201.CDS.626

46. Phosphatidylglycerol synthase (n-C16:0), EC 2.7.8.5
   CDP-1,2-dihexadecanoylglycerol + Glycerol 3-phosphate → CMP + proton + Phosphatidylglycerophosphate (dihexadecanoyl, n-C16:0)  (cytosol)
   Genes: g.25201.CDS.2511

47. 1-hexadecanoyl-sn-glycerol 3-phosphate O-acyltransferase (n-C16:0), EC 2.3.1.51
   1-hexadecanoyl-sn-glycerol 3-phosphate + Palmitoyl-ACP (n-C16:0ACP) → acyl carrier protein + 1,2-dihexadecanoyl-sn-glycerol 3-phosphate  (cytosol)
   Genes: g.25201.CDS.919

48. Lysophospholipase L1 (2-acylglycerophosphotidate, n-C16:0)
   1-hexadecanoyl-sn-glycerol 3-phosphate + Water → Glycerol 3-phosphate + proton + Hexadecanoate (n-C16:0)  (cytosol)
   Genes: g.25201.CDS.2785

49. glycerol-3-phosphate acyltransferase (C16:1), EC 2.3.1.15
   Glycerol 3-phosphate + cis-hexadec-9-enoyl-[acyl-carrier protein] (n-C16:1) → 1-hexadec-9-enoyl-sn-glycerol 3-phosphate + acyl carrier protein  (cytosol)
   Genes: g.25201.CDS.359 and g.25201.CDS.1922

50. 1-hexadec-7-enoyl-sn-glycerol 3-phosphate O-acyltransferase (n-C16:1), EC 2.3.1.51
   1-hexadec-9-enoyl-sn-glycerol 3-phosphate + cis-hexadec-9-enoyl-[acyl-carrier protein] (n-C16:1) → acyl carrier protein + 1,2-dihexadec-9-enoyl-sn-glycerol 3-phosphate  (cytosol)
   Genes: g.25201.CDS.919

51. CDP-diacylglycerol synthetase (n-C16:1), EC 2.7.7.41
   CTP + proton + 1,2-dihexadec-9-enoyl-sn-glycerol 3-phosphate → CDP-1,2-dihexadec-9-enoylglycerol + Diphosphate  (cytosol)
   Genes: g.25201.CDS.626

52. Phosphatidylglycerol synthase (n-C16:1), EC 2.7.8.5
   CDP-1,2-dihexadec-9-enoylglycerol + Glycerol 3-phosphate → CMP + proton + Phosphatidylglycerophosphate (dihexadec-9-enoyl, n-C16:1)  (cytosol)
   Genes: g.25201.CDS.2511

53. Lysophospholipase L1 (2-acylglycerophosphotidate, n-C16:1)
   1-hexadec-9-enoyl-sn-glycerol 3-phosphate + Water → Glycerol 3-phosphate + proton + Hexadecenoate (n-C16:1)  (cytosol)
   Genes: g.25201.CDS.2785

54. glycerol-3-phosphate acyltransferase (C18:0), EC 2.3.1.15
   Glycerol 3-phosphate + Octadecanoyl-ACP (n-C18:0ACP) → 1-octadecanoyl-sn-glycerol 3-phosphate + acyl carrier protein  (cytosol)
   Genes: g.25201.CDS.1922 and g.25201.CDS.359

55. 1-octadecanoyl-sn-glycerol 3-phosphate O-acyltransferase (n-C18:0), EC 2.3.1.51
   1-octadecanoyl-sn-glycerol 3-phosphate + Octadecanoyl-ACP (n-C18:0ACP) → acyl carrier protein + 1,2-dioctadecanoyl-sn-glycerol 3-phosphate  (cytosol)
   Genes: g.25201.CDS.919

56. Lysophospholipase L1 (2-acylglycerophosphotidate, n-C18:0)
   1-octadecanoyl-sn-glycerol 3-phosphate + Water → Glycerol 3-phosphate + proton + octadecanoate (n-C18:0)  (cytosol)
   Genes: g.25201.CDS.2785

57. glycerol-3-phosphate acyltransferase (C18:1), EC 2.3.1.15
   Glycerol 3-phosphate + cis-octadec-11-enoyl-[acyl-carrier protein] (n-C18:1) → 1-octadec-11-enoyl-sn-glycerol 3-phosphate + acyl carrier protein  (cytosol)
   Genes: g.25201.CDS.1922 and g.25201.CDS.359

58. 1-octadec-7-enoyl-sn-glycerol 3-phosphate O-acyltransferase (n-C18:1), EC 2.3.1.51
   1-octadec-11-enoyl-sn-glycerol 3-phosphate + cis-octadec-11-enoyl-[acyl-carrier protein] (n-C18:1) → acyl carrier protein + 1,2-dioctadec-11-enoyl-sn-glycerol 3-phosphate  (cytosol)
   Genes: g.25201.CDS.919

59. CDP-diacylglycerol synthetase (n-C18:1), EC 2.7.7.41
   CTP + proton + 1,2-dioctadec-11-enoyl-sn-glycerol 3-phosphate → CDP-1,2-dioctadec-11-enoylglycerol + Diphosphate  (cytosol)
   Genes: g.25201.CDS.626

60. Phosphatidylglycerol synthase (n-C18:1), EC 2.7.8.5
   CDP-1,2-dioctadec-11-enoylglycerol + Glycerol 3-phosphate → CMP + proton + Phosphatidylglycerophosphate (dioctadec-11-enoyl, n-C18:1)  (cytosol)
   Genes: g.25201.CDS.2511

61. Lysophospholipase L1 (2-acylglycerophosphotidate, n-C18:1)
   1-octadec-11-enoyl-sn-glycerol 3-phosphate + Water → Glycerol 3-phosphate + proton + octadecenoate (n-C18:1)  (cytosol)
   Genes: g.25201.CDS.2785

62. anteisopentadecanoyl-glycerol-3-phosphate O-acyltransferase
   fa4coa,Anteiso-C15:0 CoA Anteisopentadecanoyl-CoA + Glycerol 3-phosphate + proton → 1-anteisopentadecanoyl-sn-glycerol 3-phosphate (12-methyl-tetradecanoyl, anteiso-C15) + Coenzyme A  (cytosol)
   Genes: g.25201.CDS.1922 and g.25201.CDS.359

63. anteisopentadecanoyl-1-acylglycerol-3-phosphate O-acyltransferase
   1-anteisopentadecanoyl-sn-glycerol 3-phosphate (12-methyl-tetradecanoyl, anteiso-C15) + fa4coa,Anteiso-C15:0 CoA Anteisopentadecanoyl-CoA → Coenzyme A + proton + 1,2-dianteisopentadecanoyl-sn-glycerol 3-phosphate (12-methyl-tetradecanoyl, anteiso-C15)  (cytosol)
   Genes: g.25201.CDS.919

64. anteisopentadecanoyl-phosphatidate cytidylyltransferase
   CTP + proton + 1,2-dianteisopentadecanoyl-sn-glycerol 3-phosphate (12-methyl-tetradecanoyl, anteiso-C15) → CDP-1,2-dianteisopentadecanoylglycerol (12-methyl-tetradecanoyl, anteiso-C15) + Diphosphate  (cytosol)
   Genes: g.25201.CDS.626

65. anteisopentadecanoyl-CDPdiacylglycerolsn-glycerol-3-phosphate 3-phosphatidyltransferase
   CDP-1,2-dianteisopentadecanoylglycerol (12-methyl-tetradecanoyl, anteiso-C15) + Glycerol 3-phosphate → CMP + proton + Phosphatidylglycerophosphate (12-methyl-tetradecanoyl, anteiso-C15)  (cytosol)
   Genes: g.25201.CDS.2511

66. anteisoheptadecanoyl-glycerol-3-phosphate O-acyltransferase
   fa12coa,Anteiso-C17:0 CoA Anteisoheptadecanoyl-CoA + Glycerol 3-phosphate → 1-anteisoheptadecanoyl-sn-glycerol 3-phosphate (14-methyl-hexadecanoyl, anteiso-C17) + Coenzyme A  (cytosol)
   Genes: g.25201.CDS.1922 and g.25201.CDS.359

67. anteisoheptadecanoyl-1-acylglycerol-3-phosphate O-acyltransferase
   1-anteisoheptadecanoyl-sn-glycerol 3-phosphate (14-methyl-hexadecanoyl, anteiso-C17) + fa12coa,Anteiso-C17:0 CoA Anteisoheptadecanoyl-CoA → Coenzyme A + 1,2-dianteisoheptadecanoyl-sn-glycerol 3-phosphate (14-methyl-hexadecanoyl, anteiso-C17)  (cytosol)
   Genes: g.25201.CDS.919

68. anteisoheptadecanoyl-phosphatidate cytidylyltransferase
   CTP + proton + 1,2-dianteisoheptadecanoyl-sn-glycerol 3-phosphate (14-methyl-hexadecanoyl, anteiso-C17) → CDP-1,2-dianteisoheptadecanoylglycerol (14-methyl-hexadecanoyl, anteiso-C17) + Diphosphate  (cytosol)
   Genes: g.25201.CDS.626

69. anteisoheptadecanoyl-CDPdiacylglycerolsn-glycerol-3-phosphate 3-phosphatidyltransferase
   CDP-1,2-dianteisoheptadecanoylglycerol (14-methyl-hexadecanoyl, anteiso-C17) + Glycerol 3-phosphate → CMP + proton + Phosphatidylglycerophosphate (14-methyl-hexadecanoyl, anteiso-C17)  (cytosol)
   Genes: g.25201.CDS.2511

70. anteisoheptadecanoyl-Phosphatidylglycerophosphate phosphohydrolase
   Water + Phosphatidylglycerophosphate (14-methyl-hexadecanoyl, anteiso-C17) → Phosphatidylglycerol (14-methyl-hexadecanoyl, anteiso-C17) + hydrogenphosphate  (cytosol)
   Genes: unknown gene

71. anteisoheptadecanoyl-CDPdiacylglycerol-serine O-phosphatidyltransferase
   CDP-1,2-dianteisoheptadecanoylglycerol (14-methyl-hexadecanoyl, anteiso-C17) + L-serine → CMP + proton + Phosphatidylserine (14-methyl-hexadecanoyl, anteiso-C17)  (cytosol)
   Genes: unknown gene

72. anteisoheptadecanoyl-phosphatidylserine decarboxylase
   proton + Phosphatidylserine (14-methyl-hexadecanoyl, anteiso-C17) → carbon dioxide + Phosphatidylethanolamine (14-methyl-hexadecanoyl, anteiso-C17)  (cytosol)
   Genes: unknown gene

73. anteisoheptadecanoyl-phosphatidic acid phosphatase
   Water + 1,2-dianteisoheptadecanoyl-sn-glycerol 3-phosphate (14-methyl-hexadecanoyl, anteiso-C17) → 1,2-Dianteisoheptadecanoyl-sn-glycerol + hydrogenphosphate  (cytosol)

74. anteisoheptadecanoyl-UDP-glucosyltransferase (monoglucosyl)
   1,2-Dianteisoheptadecanoyl-sn-glycerol + UDPglucose ⇌ proton + Monoglucosyl-1,2 dianteisoheptadecanoylglycerol + UDP  (cytosol)
   Genes: unknown gene

75. anteisoheptadecanoyl-UDP-glucosyltransferase (diglucosyl)
   Monoglucosyl-1,2 dianteisoheptadecanoylglycerol + UDPglucose ⇌ Diglucosyl-1,2 dianteisoheptadecanoylglycerol + proton + UDP  (cytosol)
   Genes: unknown gene

76. anteisoheptadecanoyl-Diacylglycerol kinase
   1,2-Dianteisoheptadecanoyl-sn-glycerol + ATP → ADP + proton + 1,2-dianteisoheptadecanoyl-sn-glycerol 3-phosphate (14-methyl-hexadecanoyl, anteiso-C17)  (cytosol)
   Genes: g.25201.CDS.664

77. isotetradecanoyl-glycerol-3-phosphate O-acyltransferase
   Glycerol 3-phosphate + proton + fa1coa,Iso-C14:0 CoA Isotetradecanoyl-CoA → 1-isotetradecanoyl-sn-glycerol 3-phosphate (12-methyl-tridecanoyl, iso-C14) + Coenzyme A  (cytosol)
   Genes: g.25201.CDS.359 and g.25201.CDS.1922

78. isotetradecanoyl-1-acylglycerol-3-phosphate O-acyltransferase
   1-isotetradecanoyl-sn-glycerol 3-phosphate (12-methyl-tridecanoyl, iso-C14) + fa1coa,Iso-C14:0 CoA Isotetradecanoyl-CoA → Coenzyme A + proton + 1,2-diisotetradecanoyl-sn-glycerol 3-phosphate (12-methyl-tridecanoyl, iso-C14)  (cytosol)
   Genes: g.25201.CDS.919

79. isotetradecanoyl-phosphatidate cytidylyltransferase
   CTP + proton + 1,2-diisotetradecanoyl-sn-glycerol 3-phosphate (12-methyl-tridecanoyl, iso-C14) → CDP-1,2-diisotetradecanoylglycerol (12-methyl-tridecanoyl, iso-C14) + Diphosphate  (cytosol)
   Genes: g.25201.CDS.626

80. isotetradecanoyl-CDPdiacylglycerolsn-glycerol-3-phosphate 3-phosphatidyltransferase
   CDP-1,2-diisotetradecanoylglycerol (12-methyl-tridecanoyl, iso-C14) + Glycerol 3-phosphate → CMP + proton + Phosphatidylglycerophosphate (12-methyltridecanoyl, iso-C14)  (cytosol)
   Genes: g.25201.CDS.2511

81. isopentadecanoyl-glycerol-3-phosphate O-acyltransferase
   Glycerol 3-phosphate + proton + fa3coa,Iso-C15:0 CoA Isopentadecanoyl-CoA → 1-isopentadecanoyl-sn-glycerol 3-phosphate (13-methyl-tetradecanoyl, iso-C15) + Coenzyme A  (cytosol)
   Genes: g.25201.CDS.1922 and g.25201.CDS.359

82. isopentadecanoyl-1-acylglycerol-3-phosphate O-acyltransferase
   1-isopentadecanoyl-sn-glycerol 3-phosphate (13-methyl-tetradecanoyl, iso-C15) + fa3coa,Iso-C15:0 CoA Isopentadecanoyl-CoA → Coenzyme A + proton + 1,2-diisopentadecanoyl-sn-glycerol 3-phosphate (13-methyl-tetradecanoyl, iso-C15)  (cytosol)
   Genes: g.25201.CDS.919

83. isopentadecanoyl-phosphatidate cytidylyltransferase
   CTP + proton + 1,2-diisopentadecanoyl-sn-glycerol 3-phosphate (13-methyl-tetradecanoyl, iso-C15) → CDP-1,2-diisopentadecanoylglycerol (13-methyl-tetradecanoyl, iso-C15) + Diphosphate  (cytosol)
   Genes: g.25201.CDS.626

84. isopentadecanoyl-CDPdiacylglycerolsn-glycerol-3-phosphate 3-phosphatidyltransferase
   CDP-1,2-diisopentadecanoylglycerol (13-methyl-tetradecanoyl, iso-C15) + Glycerol 3-phosphate → CMP + proton + Phosphatidylglycerophosphate (13-methyltetradecanoyl, iso-C15)  (cytosol)
   Genes: g.25201.CDS.2511

85. isohexadecanoyl-glycerol-3-phosphate O-acyltransferase
   Glycerol 3-phosphate + proton + fa6coa,Iso-C16:0 CoA Isohexadecanoyl-CoA → 1-isohexadecanoyl-sn-glycerol 3-phosphate (14-methyl-pentadecanoyl, iso-C16) + Coenzyme A  (cytosol)
   Genes: g.25201.CDS.359 and g.25201.CDS.1922

86. isohexadecanoyl-1-acylglycerol-3-phosphate O-acyltransferase
   1-isohexadecanoyl-sn-glycerol 3-phosphate (14-methyl-pentadecanoyl, iso-C16) + fa6coa,Iso-C16:0 CoA Isohexadecanoyl-CoA → Coenzyme A + proton + 1,2-diisohexadecanoyl-sn-glycerol 3-phosphate (14-methyl-pentadecanoyl, iso-C16)  (cytosol)
   Genes: g.25201.CDS.919

87. isohexadecanoyl-phosphatidate cytidylyltransferase
   CTP + proton + 1,2-diisohexadecanoyl-sn-glycerol 3-phosphate (14-methyl-pentadecanoyl, iso-C16) → CDP-1,2-diisohexadecanoylglycerol (14-methyl-pentadecanoyl, iso-C16) + Diphosphate  (cytosol)
   Genes: g.25201.CDS.626

88. isohexadecanoyl-CDPdiacylglycerolsn-glycerol-3-phosphate 3-phosphatidyltransferase
   CDP-1,2-diisohexadecanoylglycerol (14-methyl-pentadecanoyl, iso-C16) + Glycerol 3-phosphate → CMP + proton + Phosphatidylglycerophosphate (14-methylpentadecanoyl, iso-C16)  (cytosol)
   Genes: g.25201.CDS.2511

89. isoheptadecanoyl-glycerol-3-phosphate O-acyltransferase
   Glycerol 3-phosphate + fa11coa, Iso-C17:0 CoA Isoheptadecanoyl-CoA → 1-isoheptadecanoyl-sn-glycerol 3-phosphate (15-methyl-hexadecanoyl, iso-C17) + Coenzyme A  (cytosol)
   Genes: g.25201.CDS.1922 and g.25201.CDS.359

90. isoheptadecanoyl-1-acylglycerol-3-phosphate O-acyltransferase
   1-isoheptadecanoyl-sn-glycerol 3-phosphate (15-methyl-hexadecanoyl, iso-C17) + fa11coa, Iso-C17:0 CoA Isoheptadecanoyl-CoA → Coenzyme A + 1,2-diisoheptadecanoyl-sn-glycerol 3-phosphate (15-methyl-hexadecanoyl, iso-C17)  (cytosol)
   Genes: g.25201.CDS.919

91. isoheptadecanoyl-phosphatidate cytidylyltransferase
   CTP + proton + 1,2-diisoheptadecanoyl-sn-glycerol 3-phosphate (15-methyl-hexadecanoyl, iso-C17) → CDP-1,2-diisoheptadecanoylglycerol (15-methyl-hexadecanoyl, iso-C17) + Diphosphate  (cytosol)
   Genes: g.25201.CDS.626

92. isoheptadecanoyl-CDPdiacylglycerolsn-glycerol-3-phosphate 3-phosphatidyltransferase
   CDP-1,2-diisoheptadecanoylglycerol (15-methyl-hexadecanoyl, iso-C17) + Glycerol 3-phosphate → CMP + proton + Phosphatidylglycerophosphate (15-methyl-hexadecanoyl, iso-C17)  (cytosol)
   Genes: g.25201.CDS.2511

93. isoheptadecanoyl-Phosphatidylglycerophosphate phosphohydrolase
   Water + Phosphatidylglycerophosphate (15-methyl-hexadecanoyl, iso-C17) → Phosphatidylglycerol (15-methyl-hexadecanoyl, iso-C17) + hydrogenphosphate  (cytosol)
   Genes: unknown gene

94. isoheptadecanoyl-CDPdiacylglycerol-serine O-phosphatidyltransferase
   CDP-1,2-diisoheptadecanoylglycerol (15-methyl-hexadecanoyl, iso-C17) + L-serine → CMP + proton + Phosphatidylserine (15-methyl-hexadecanoyl, iso-C17)  (cytosol)
   Genes: unknown gene

95. isoheptadecanoyl-phosphatidylserine decarboxylase
   proton + Phosphatidylserine (15-methyl-hexadecanoyl, iso-C17) → carbon dioxide + Phosphatidylethanolamine (15-methyl-hexadecanoyl, iso-C17)  (cytosol)
   Genes: unknown gene

96. isoheptadecanoyl-phosphatidic acid phosphatase
   Water + 1,2-diisoheptadecanoyl-sn-glycerol 3-phosphate (15-methyl-hexadecanoyl, iso-C17) → 1,2-Diisoheptadecanoyl-sn-glycerol + hydrogenphosphate  (cytosol)

97. isoheptadecanoyl-Diacylglycerol kinase
   1,2-Diisoheptadecanoyl-sn-glycerol + ATP → ADP + proton + 1,2-diisoheptadecanoyl-sn-glycerol 3-phosphate (15-methyl-hexadecanoyl, iso-C17)  (cytosol)
   Genes: g.25201.CDS.664

98. glycerol-3-phosphate cytidylyltransferase, EC 2.7.7.39
   CTP + Glycerol 3-phosphate + proton → CDPglycerol + Diphosphate  (cytosol)
   Genes: g.25201.CDS.1018

99. Glycerol-3-Phosphate Dehydrogenase (NAD), EC 1.1.1.8, 1.1.1.94
   Glycerol 3-phosphate + Nicotinamide adenine dinucleotide ⇌ Dihydroxyacetone phosphate + proton + Nicotinamide adenine dinucleotide - reduced  (cytosol)
   Genes: g.25201.CDS.1107 or g.25201.CDS.1107

100. glycerol-3-phosphate dehydrogenase (NADP), EC 1.1.1.94
   Glycerol 3-phosphate + Nicotinamide adenine dinucleotide phosphate ⇌ Dihydroxyacetone phosphate + proton + Nicotinamide adenine dinucleotide phosphate - reduced  (cytosol)
   Genes: g.25201.CDS.1107 or g.25201.CDS.1107

101. glycerol 3 phosphate oxidase, EC 1.1.3.21
   Glycerol 3-phosphate + O2 → Dihydroxyacetone phosphate + Hydrogen peroxide  (cytosol)
   Genes: g.25201.CDS.1436

102. Phosphatidylserine syntase (n-C18:0), EC 2.7.8.8
   CDP-1,2-dioctadecanoylglycerol + L-serine → CMP + proton + phosphatidylserine (dioctadecanoyl, n-C18:0)  (cytosol)
   Genes: unknown gene

103. Phosphatidylserine decarboxylase (n-C18:0), EC 4.1.1.65
   proton + phosphatidylserine (dioctadecanoyl, n-C18:0) → carbon dioxide + phosphatidylethanolamine (dioctadecanoyl, n-C18:0)  (cytosol)
   Genes: unknown gene

104. apolipoprotein N acyl transferase
   Acetyl-CoA + Water + 2,3,4,5-Tetrahydrodipicolinate ⇌ N Acetyl L 2 amino 6 oxopimelate + Coenzyme A  (cytosol)
   Genes: g.25201.CDS.1270

105. diacylglycerol kinase (n-C12:0)
   1,2-Diacyl-sn-glycerol (didodecanoyl, n-C12:0) + ATP → ADP + proton + 1,2-didodecanoyl-sn-glycerol 3-phosphate  (cytosol)
   Genes: g.25201.CDS.664

106. diacylglycerol kinase (n-C14:0)
   1,2-Diacyl-sn-glycerol (ditetradecanoyl, n-C14:0) + ATP → ADP + proton + 1,2-ditetradecanoyl-sn-glycerol 3-phosphate  (cytosol)
   Genes: g.25201.CDS.664

107. diacylglycerol kinase (n-C14:1)
   1,2-Diacyl-sn-glycerol (ditetradec-7-enoyl, n-C14:1) + ATP → ADP + proton + 1,2-ditetradec-7-enoyl-sn-glycerol 3-phosphate  (cytosol)
   Genes: g.25201.CDS.664

108. diacylglycerol kinase (n-C16:0), EC 2.7.1.107
   1,2-Diacyl-sn-glycerol (dihexadecanoyl, n-C16:0) + ATP → ADP + proton + 1,2-dihexadecanoyl-sn-glycerol 3-phosphate  (cytosol)
   Genes: g.25201.CDS.664

109. diacylglycerol kinase (n-C16:1)
   1,2-Diacyl-sn-glycerol (dihexadec-9-enoyl, n-C16:1) + ATP → ADP + proton + 1,2-dihexadec-9-enoyl-sn-glycerol 3-phosphate  (cytosol)
   Genes: g.25201.CDS.664

110. diacylglycerol kinase (n-C18:0)
   1,2-Diacyl-sn-glycerol (dioctadecanoyl, n-C18:0) + ATP → ADP + proton + 1,2-dioctadecanoyl-sn-glycerol 3-phosphate  (cytosol)
   Genes: g.25201.CDS.664

111. diacylglycerol kinase (n-C18:1)
   1,2-Diacyl-sn-glycerol (dioctadec-11-enoyl, n-C18:1) + ATP → ADP + proton + 1,2-dioctadec-11-enoyl-sn-glycerol 3-phosphate  (cytosol)
   Genes: g.25201.CDS.664

112. dihydroxyacetone kinase, EC 2.7.1.29
   ATP + glycerone → ADP + Dihydroxyacetone phosphate + proton  (cytosol)
   Genes: g.25201.CDS.1183

113. Glycerophosphodiester Phosphodiesterase (Glycerophosphocholine), EC 3.1.4.2, 3.1.4.46
   sn-Glycero-3-phosphocholine + Water → Choline + Glycerol 3-phosphate + proton  (cytosol)
   Genes: g.25201.CDS.1756 or g.25201.CDS.1583

114. Choline Kinase, EC 2.7.1.32
   ATP + Choline → ADP + choline phosphate(1-) + proton  (cytosol)
   Genes: g.25201.CDS.918

115. anteisopentadecanoyl-Diacylglycerol kinase
   1,2-Dianteisopentadecanoyl-sn-glycerol + ATP → ADP + proton + 1,2-dianteisopentadecanoyl-sn-glycerol 3-phosphate (12-methyl-tetradecanoyl, anteiso-C15)  (cytosol)
   Genes: g.25201.CDS.664

116. isohexadecanoyl-Diacylglycerol kinase
   1,2-Diisohexadecanoyl-sn-glycerol + ATP → ADP + proton + 1,2-diisohexadecanoyl-sn-glycerol 3-phosphate (14-methyl-pentadecanoyl, iso-C16)  (cytosol)
   Genes: g.25201.CDS.664

117. isopentadecanoyl-Diacylglycerol kinase
   1,2-Diisopentadecanoyl-sn-glycerol + ATP → ADP + proton + 1,2-diisopentadecanoyl-sn-glycerol 3-phosphate (13-methyl-tetradecanoyl, iso-C15)  (cytosol)
   Genes: g.25201.CDS.664

118. isotetradecanoyl-Diacylglycerol kinase
   1,2-Diisotetradecanoyl-sn-glycerol + ATP → ADP + proton + 1,2-diisotetradecanoyl-sn-glycerol 3-phosphate (12-methyl-tridecanoyl, iso-C14)  (cytosol)
   Genes: g.25201.CDS.664

119. Lysophospholipase L1 (2-acylglycerophosphoethanolamine, n-C12:0)
   1-Acyl-sn-glycero-3-phosphoethanolamine (n-C12:0) + Water → laurate + sn-Glycero-3-phosphoethanolamine + proton  (cytosol)
   Genes: g.25201.CDS.2785

120. Glycerophosphodiester phosphodiesterase (Glycerophosphoethanolamine), EC 3.1.4.2, 3.1.4.46
   sn-Glycero-3-phosphoethanolamine + Water → Ethanolamine + Glycerol 3-phosphate + proton  (cytosol)
   Genes: g.25201.CDS.1583 or g.25201.CDS.1756

121. Lysophospholipase L1 (2-acylglycerophosphoethanolamine, n-C14:0)
   1-Acyl-sn-glycero-3-phosphoethanolamine (n-C14:0) + Water → sn-Glycero-3-phosphoethanolamine + proton + tetradecanoate (n-C14:0)  (cytosol)
   Genes: g.25201.CDS.2785

122. Lysophospholipase L1 (2-acylglycerophosphoethanolamine, n-C14:1)
   1-Acyl-sn-glycero-3-phosphoethanolamine (n-C14:1) + Water → sn-Glycero-3-phosphoethanolamine + proton + tetradecenoate (n-C14:1)  (cytosol)
   Genes: g.25201.CDS.2785

123. Lysophospholipase L1 (2-acylglycerophosphoethanolamine, n-C16:0)
   1-Acyl-sn-glycero-3-phosphoethanolamine (n-C16:0) + Water → sn-Glycero-3-phosphoethanolamine + proton + Hexadecanoate (n-C16:0)  (cytosol)
   Genes: g.25201.CDS.2785

124. Lysophospholipase L1 (2-acylglycerophosphoethanolamine, n-C16:1)
   1-Acyl-sn-glycero-3-phosphoethanolamine (n-C16:1) + Water → sn-Glycero-3-phosphoethanolamine + proton + Hexadecenoate (n-C16:1)  (cytosol)
   Genes: g.25201.CDS.2785

125. Lysophospholipase L1 (2-acylglycerophosphoethanolamine, n-C18:0)
   1-Acyl-sn-glycero-3-phosphoethanolamine (n-C18:0) + Water → sn-Glycero-3-phosphoethanolamine + proton + octadecanoate (n-C18:0)  (cytosol)
   Genes: g.25201.CDS.2785

126. Lysophospholipase L1 (2-acylglycerophosphoethanolamine, n-C18:1)
   1-Acyl-sn-glycero-3-phosphoethanolamine (n-C18:1) + Water → sn-Glycero-3-phosphoethanolamine + proton + octadecenoate (n-C18:1)  (cytosol)
   Genes: g.25201.CDS.2785

127. Lysophospholipase L1 (2-acylglycerophosphoglycerol, n-C12:0)
   1-Acyl-sn-glycero-3-phosphoglycerol (n-C12:0) + Water → laurate + Glycerophosphoglycerol + proton  (cytosol)
   Genes: g.25201.CDS.2785

128. Glycerophosphodiester phosphodiesterase (Glycerophosphoglycerol), EC 3.1.4.46
   Glycerophosphoglycerol + Water → Glycerol 3-phosphate + Glycerol + proton  (cytosol)
   Genes: g.25201.CDS.1756 or g.25201.CDS.1583

129. Lysophospholipase L1 (2-acylglycerophosphoglycerol, n-C14:0)
   1-Acyl-sn-glycero-3-phosphoglycerol (n-C14:0) + Water → Glycerophosphoglycerol + proton + tetradecanoate (n-C14:0)  (cytosol)
   Genes: g.25201.CDS.2785

130. Lysophospholipase L1 (2-acylglycerophosphoglycerol, n-C14:1)
   1-Acyl-sn-glycero-3-phosphoglycerol (n-C14:1) + Water → Glycerophosphoglycerol + proton + tetradecenoate (n-C14:1)  (cytosol)
   Genes: g.25201.CDS.2785

131. Lysophospholipase L1 (2-acylglycerophosphoglycerol, n-C16:0)
   1-Acyl-sn-glycero-3-phosphoglycerol (n-C16:0) + Water → Glycerophosphoglycerol + proton + Hexadecanoate (n-C16:0)  (cytosol)
   Genes: g.25201.CDS.2785

132. Lysophospholipase L1 (2-acylglycerophosphoglycerol, n-C16:1)
   1-Acyl-sn-glycero-3-phosphoglycerol (n-C16:1) + Water → Glycerophosphoglycerol + proton + Hexadecenoate (n-C16:1)  (cytosol)
   Genes: g.25201.CDS.2785

133. Lysophospholipase L1 (2-acylglycerophosphoglycerol, n-C18:0)
   1-Acyl-sn-glycero-3-phosphoglycerol (n-C18:0) + Water → Glycerophosphoglycerol + proton + octadecanoate (n-C18:0)  (cytosol)
   Genes: g.25201.CDS.2785

134. Lysophospholipase L1 (2-acylglycerophosphoglycerol, n-C18:1)
   1-Acyl-sn-glycero-3-phosphoglycerol (n-C18:1) + Water → Glycerophosphoglycerol + proton + octadecenoate (n-C18:1)  (cytosol)
   Genes: g.25201.CDS.2785

135. Lysophospholipase L2 (2-acylglycerophosphotidate, n-C12:0), EC 3.1.1.5
   2-dodecanoyl-sn-glycerol 3-phosphate + Water → laurate + Glycerol 3-phosphate + 2 proton  (cytosol)
   Genes: g.25201.CDS.2785

136. Lysophospholipase L2 (2-acylglycerophosphotidate, n-C14:0), EC 3.1.1.5
   2-tetradecanoyl-sn-glycerol 3-phosphate + Water → Glycerol 3-phosphate + 2 proton + tetradecanoate (n-C14:0)  (cytosol)
   Genes: g.25201.CDS.2785

137. Lysophospholipase L2 (2-acylglycerophosphotidate, n-C14:1), EC 3.1.1.5
   2-tetradec-7-enoyl-sn-glycerol 3-phosphate + Water → Glycerol 3-phosphate + 2 proton + tetradecenoate (n-C14:1)  (cytosol)
   Genes: g.25201.CDS.2785

138. Lysophospholipase L2 (2-acylglycerophosphotidate, n-C16:0), EC 3.1.1.5
   2-hexadecanoyl-sn-glycerol 3-phosphate + Water → Glycerol 3-phosphate + 2 proton + Hexadecanoate (n-C16:0)  (cytosol)
   Genes: g.25201.CDS.2785

139. Lysophospholipase L2 (2-acylglycerophosphotidate, n-C16:1)
   2-hexadec-9-enoyl-sn-glycerol 3-phosphate + Water → Glycerol 3-phosphate + 2 proton + Hexadecenoate (n-C16:1)  (cytosol)
   Genes: g.25201.CDS.2785

140. Lysophospholipase L2 (2-acylglycerophosphotidate, n-C18:0), EC 3.1.1.5
   2-octadecanoyl-sn-glycerol 3-phosphate + Water → Glycerol 3-phosphate + 2 proton + octadecanoate (n-C18:0)  (cytosol)
   Genes: g.25201.CDS.2785

141. Lysophospholipase L2 (2-acylglycerophosphotidate, n-C18:1)
   2-octadec-11-enoyl-sn-glycerol 3-phosphate + Water → Glycerol 3-phosphate + 2 proton + octadecenoate (n-C18:1)  (cytosol)
   Genes: g.25201.CDS.2785

142. Lysophospholipase L2 (2-acylglycerophosphoethanolamine, n-C12:0)
   2-Acyl-sn-glycero-3-phosphoethanolamine (n-C12:0) + Water → laurate + sn-Glycero-3-phosphoethanolamine + proton  (cytosol)
   Genes: g.25201.CDS.2785

143. Lysophospholipase L2 (2-acylglycerophosphoethanolamine, n-C14:0)
   2-Acyl-sn-glycero-3-phosphoethanolamine (n-C14:0) + Water → sn-Glycero-3-phosphoethanolamine + proton + tetradecanoate (n-C14:0)  (cytosol)
   Genes: g.25201.CDS.2785

144. Lysophospholipase L2 (2-acylglycerophosphoethanolamine, n-C14:1)
   2-Acyl-sn-glycero-3-phosphoethanolamine (n-C14:1) + Water → sn-Glycero-3-phosphoethanolamine + proton + tetradecenoate (n-C14:1)  (cytosol)
   Genes: g.25201.CDS.2785

145. Lysophospholipase L2 (2-acylglycerophosphoethanolamine, n-C16:0), EC 3.1.1.5
   2-Acyl-sn-glycero-3-phosphoethanolamine (n-C16:0) + Water → sn-Glycero-3-phosphoethanolamine + proton + Hexadecanoate (n-C16:0)  (cytosol)
   Genes: g.25201.CDS.2785

146. Lysophospholipase L2 (2-acylglycerophosphoethanolamine, n-C16:1)
   2-Acyl-sn-glycero-3-phosphoethanolamine (n-C16:1) + Water → sn-Glycero-3-phosphoethanolamine + proton + Hexadecenoate (n-C16:1)  (cytosol)
   Genes: g.25201.CDS.2785

147. Lysophospholipase L2 (2-acylglycerophosphoethanolamine, n-C18:0), EC 3.1.1.5
   2-Acyl-sn-glycero-3-phosphoethanolamine (n-C18:0) + Water → sn-Glycero-3-phosphoethanolamine + proton + octadecanoate (n-C18:0)  (cytosol)
   Genes: g.25201.CDS.2785

148. Lysophospholipase L2 (2-acylglycerophosphoethanolamine, n-C18:1)
   2-Acyl-sn-glycero-3-phosphoethanolamine (n-C18:1) + Water → sn-Glycero-3-phosphoethanolamine + proton + octadecenoate (n-C18:1)  (cytosol)
   Genes: g.25201.CDS.2785

149. Lysophospholipase L2 (2-acylglycerophosphoglycerol, n-C12:0)
   2-Acyl-sn-glycero-3-phosphoglycerol (n-C12:0) + Water → laurate + Glycerophosphoglycerol + proton  (cytosol)
   Genes: g.25201.CDS.2785

150. Lysophospholipase L2 (2-acylglycerophosphoglycerol, n-C14:0)
   2-Acyl-sn-glycero-3-phosphoglycerol (n-C14:0) + Water → Glycerophosphoglycerol + proton + tetradecanoate (n-C14:0)  (cytosol)
   Genes: g.25201.CDS.2785

151. Lysophospholipase L2 (2-acylglycerophosphoglycerol, n-C14:1)
   2-Acyl-sn-glycero-3-phosphoglycerol (n-C14:1) + Water → Glycerophosphoglycerol + proton + tetradecenoate (n-C14:1)  (cytosol)
   Genes: g.25201.CDS.2785

152. Lysophospholipase L2 (2-acylglycerophosphoglycerol, n-C16:0)
   2-Acyl-sn-glycero-3-phosphoglycerol (n-C16:0) + Water → Glycerophosphoglycerol + proton + Hexadecanoate (n-C16:0)  (cytosol)
   Genes: g.25201.CDS.2785

153. Lysophospholipase L2 (2-acylglycerophosphoglycerol, n-C16:1)
   2-Acyl-sn-glycero-3-phosphoglycerol (n-C16:1) + Water → Glycerophosphoglycerol + proton + Hexadecenoate (n-C16:1)  (cytosol)
   Genes: g.25201.CDS.2785

154. Lysophospholipase L2 (2-acylglycerophosphoglycerol, n-C18:0)
   2-Acyl-sn-glycero-3-phosphoglycerol (n-C18:0) + Water → Glycerophosphoglycerol + proton + octadecanoate (n-C18:0)  (cytosol)
   Genes: g.25201.CDS.2785

155. Lysophospholipase L2 (2-acylglycerophosphoglycerol, n-C18:1)
   2-Acyl-sn-glycero-3-phosphoglycerol (n-C18:1) + Water → Glycerophosphoglycerol + proton + octadecenoate (n-C18:1)  (cytosol)
   Genes: g.25201.CDS.2785

156. Phosphoethanolamine Cytidyltransferase, EC 2.7.7.14
   CTP + O-phosphonatoethanaminium(1-) + proton → CDP-ethanolamine(1-) + Diphosphate  (cytosol)
   Genes: g.25201.CDS.1184

Subsystem: Glycerophospholipid metabolism